Pathway: Lysine degradation - Streptomyces sp. ICC1
KEGG pathway stii00310
Organism: Streptomyces sp. ICC1 (Prokaryotes > Bacteria > Actinomycetota > Streptomyces)
Projected from a reference pathway through KEGG orthologs, so not all of it need apply to this organism.
Only part of this genome's gene assignments is listed here.
Class: Metabolism > Amino acid metabolism

## Reactions
  5-Aminopentanoate <=> 5-Oxopentanoate. 5-Aminopentanoate + 2-Oxoglutarate <=> 5-Oxopentanoate + L-Glutamate (R02274, EC 2.6.1.48). Catalysed by 4-aminobutyrate aminotransferase / (S)-3-amino-2-methylpropionate transaminase / 5-aminovalerate transaminase: gabT (DRB96_17775).
  5-Oxopentanoate <=> Glutarate. 5-Oxopentanoate + NAD+ + H2O <=> Glutarate + NADH + H+ (R02401, EC 1.2.1.20). Catalysed by succinate-semialdehyde dehydrogenase / glutarate-semialdehyde dehydrogenase: gabD2 (DRB96_24150).
  Acetoacetyl-CoA => Acetyl-CoA. 2 Acetyl-CoA <=> CoA + Acetoacetyl-CoA (R00238, EC 2.3.1.9). Catalysed by acetyl-CoA C-acetyltransferase: DRB96_22195.
  Enzyme N6-(dihydrolipoyl)lysine => Enzyme N6-(lipoyl)lysine. Enzyme N6-(dihydrolipoyl)lysine + NAD+ <=> Enzyme N6-(lipoyl)lysine + NADH + H+ (R07618, EC 1.8.1.4). Catalysed by dihydrolipoyl dehydrogenase: lpdA (DRB96_01465).
  4-Trimethylammoniobutanal => 4-Trimethylammoniobutanoate. 4-Trimethylammoniobutanal + NAD+ + H2O <=> 4-Trimethylammoniobutanoate + NADH + H+ (R03283, EC 1.2.1.3). Catalysed by aldehyde dehydrogenase (NAD+): DRB96_12865, DRB96_28465.
